Cholesterol biosynthesis 1 (Bloch pathway) in Homo sapiens
Subsystem of ecModel (SysBioChalmers/EnzymeConstrained_humanModels), a genome-scale metabolic model of Homo sapiens. It holds 32 reactions and 17 genes.

- 2 H+ [cytosol] + HMG-CoA [cytosol] + 2 NADPH [cytosol] + 0.012077 prot_P04035 [extracellular] -> (R)-mevalonate [cytosol] + CoA [cytosol] + 2 NADP+ [cytosol]. (No1), encoded by HMGCR.
- (R)-mevalonate [cytosol] + ATP [cytosol] + 1.2684e-05 prot_Q03426 [extracellular] -> (R)-5-phosphomevalonate [cytosol] + ADP [cytosol] + H+ [cytosol]. (No1), encoded by MVK.
- (R)-5-phosphomevalonate [cytosol] + ATP [cytosol] + 8.1699e-05 prot_Q15126 [extracellular] -> (R)-5-diphosphomevalonate [cytosol] + ADP [cytosol]. (reversible) (No1), encoded by PMVK.
- (R)-5-diphosphomevalonate [cytosol] + ADP [cytosol] + 7.1225e-05 prot_Q15126 [extracellular] -> (R)-5-phosphomevalonate [cytosol] + ATP [cytosol]. (No1), encoded by PMVK.
- isopentenyl-pPP [cytosol] + 0.00052809 prot_Q13907 [extracellular] -> dimethylallyl-PP [cytosol]. (No1), encoded by IDI1.
- PPi [cytosol] + presqualene-PP [cytosol] + 8.4175e-05 prot_P37268 [extracellular] -> 2 farnesyl-PP [cytosol]. (No1), encoded by FDFT1.
- 2 farnesyl-PP [cytosol] + 8.4175e-05 prot_P37268 [extracellular] -> PPi [cytosol] + presqualene-PP [cytosol]. (reversible) (No1), encoded by FDFT1.
- H+ [cytosol] + NADPH [cytosol] + presqualene-PP [cytosol] + 0.00058113 prot_P37268 [extracellular] -> NADP+ [cytosol] + PPi [cytosol] + squalene [cytosol]. (No1), encoded by FDFT1.
- H+ [cytosol] + NADPH [cytosol] + O2 [cytosol] + squalene [cytosol] + 0.015179 prot_Q14534 [extracellular] -> H2O [cytosol] + NADP+ [cytosol] + squalene 2,3-oxide [cytosol]. (No1), encoded by SQLE.
- squalene 2,3-oxide [cytosol] + 6.8144e-05 prot_P48449 [extracellular] -> lanosterol [cytosol]. (No1), encoded by LSS.
- H+ [cytosol] + lanosterol [cytosol] + NADPH [cytosol] + O2 [cytosol] + 0.044092 prot_Q16850 [extracellular] -> 4,4-dimethyl-14alpha-hydroxymethyl-5alpha-cholesta-8,24-dien-3beta-ol [cytosol] + H2O [cytosol] + NADP+ [cytosol]. (No1), encoded by CYP51A1.
- 4,4-dimethyl-14alpha-hydroxymethyl-5alpha-cholesta-8,24-dien-3beta-ol [cytosol] + H+ [cytosol] + NADPH [cytosol] + O2 [cytosol] + 0.044092 prot_Q16850 [extracellular] -> 4,4-dimethyl-14alpha-formyl-5alpha-cholesta-8,24-dien-3beta-ol [cytosol] + 2 H2O [cytosol] + NADP+ [cytosol]. (No1), encoded by CYP51A1.
- 4,4-dimethyl-14alpha-formyl-5alpha-cholesta-8,24-dien-3beta-ol [cytosol] + NADPH [cytosol] + O2 [cytosol] + 0.044092 prot_Q16850 [extracellular] -> 4,4-dimethyl-5alpha-cholesta-8,14,24-trien-3beta-ol [cytosol] + formate [cytosol] + H2O [cytosol] + NADP+ [cytosol]. (No1), encoded by CYP51A1.
- 4,4-dimethyl-5alpha-cholesta-8,14,24-trien-3beta-ol + H+ + NADPH -> pmet_HMR_1484 in the cytosol. (arm), encoded by LBR or TM7SF2.
- pmet_HMR_1484 [cytosol] + 0.00429 prot_Q14739 [extracellular] -> 14-demethyllanosterol [cytosol] + NADP+ [cytosol]. (No1), encoded by LBR.
- 14-demethyllanosterol [cytosol] + H+ [cytosol] + NADPH [cytosol] + O2 [cytosol] + 1.177e-05 prot_Q15800 [extracellular] -> 4alpha-hydroxymethyl-4beta-methyl-5alpha-cholesta-8,24-dien-3beta-ol [cytosol] + H2O [cytosol] + NADP+ [cytosol]. (No1), encoded by MSMO1.
- 4alpha-hydroxymethyl-4beta-methyl-5alpha-cholesta-8,24-dien-3beta-ol [cytosol] + H+ [cytosol] + NADPH [cytosol] + O2 [cytosol] + 1.177e-05 prot_Q15800 [extracellular] -> 4alpha-formyl-4beta-methyl-5alpha-cholesta-8,24-dien-3beta-ol [cytosol] + 2 H2O [cytosol] + NADP+ [cytosol]. (No1), encoded by MSMO1.
- 4alpha-formyl-4beta-methyl-5alpha-cholesta-8,24-dien-3beta-ol [cytosol] + H+ [cytosol] + NADPH [cytosol] + O2 [cytosol] + 1.177e-05 prot_Q15800 [extracellular] -> 4alpha-carboxy-4beta-methyl-5alpha-cholesta-8,24-dien-3beta-ol [cytosol] + H2O [cytosol] + NADP+ [cytosol]. (No1), encoded by MSMO1.
- 4alpha-carboxy-4beta-methyl-5alpha-cholesta-8,24-dien-3beta-ol [cytosol] + NADP+ [cytosol] + 1.1067e-06 prot_Q15738 [extracellular] -> 3-keto-4-methylzymosterol [cytosol] + CO2 [cytosol] + H+ [cytosol] + NADPH [cytosol]. (No1), encoded by NSDHL.
- 3-keto-4-methylzymosterol [cytosol] + 3 H+ [cytosol] + NADP+ [cytosol] + 4.7893e-05 prot_P56937 [extracellular] -> 4alpha-methylzymosterol [cytosol] + NADPH [cytosol]. (No1), encoded by HSD17B7.
- 4alpha-methylzymosterol [cytosol] + H+ [cytosol] + NADPH [cytosol] + O2 [cytosol] + 1.177e-05 prot_Q15800 [extracellular] -> 4alpha-hydroxymethyl-5alpha-cholesta-8,24-dien-3beta-ol [cytosol] + H2O [cytosol] + NADP+ [cytosol]. (No1), encoded by MSMO1.
- 4alpha-hydroxymethyl-5alpha-cholesta-8,24-dien-3beta-ol [cytosol] + H+ [cytosol] + NADPH [cytosol] + O2 [cytosol] + 1.177e-05 prot_Q15800 [extracellular] -> 4alpha-formyl-5alpha-cholesta-8,24-dien-3beta-ol [cytosol] + 2 H2O [cytosol] + NADP+ [cytosol]. (No1), encoded by MSMO1.
- 4alpha-formyl-5alpha-cholesta-8,24-dien-3beta-ol [cytosol] + H+ [cytosol] + NADPH [cytosol] + O2 [cytosol] + 1.177e-05 prot_Q15800 [extracellular] -> 4alpha-carboxy-5alpha-cholesta-8,24-dien-3beta-ol [cytosol] + H2O [cytosol] + NADP+ [cytosol]. (No1), encoded by MSMO1.
- 4alpha-carboxy-5alpha-cholesta-8,24-dien-3beta-ol [cytosol] + NADP+ [cytosol] + 1.1067e-06 prot_Q15738 [extracellular] -> 5alpha-cholesta-8,24-dien-3-one [cytosol] + CO2 [cytosol] + H+ [cytosol] + NADPH [cytosol]. (No1), encoded by NSDHL.
- 5alpha-cholesta-8,24-dien-3-one [cytosol] + H+ [cytosol] + NADPH [cytosol] + 0.00038052 prot_P56937 [extracellular] -> NADP+ [cytosol] + zymosterol [cytosol]. (No1), encoded by HSD17B7.
- zymosterol [cytosol] + 0.00065669 prot_Q15125 [extracellular] -> 5alpha-cholesta-7,24-dien-3beta-ol [cytosol]. (No1), encoded by EBP.
- 5alpha-cholesta-7,24-dien-3beta-ol [cytosol] + H+ [cytosol] + NADPH [cytosol] + O2 [cytosol] + 0.00079365 prot_O75845 [extracellular] -> 7-dehydrodesmosterol [cytosol] + 2 H2O [cytosol] + NADP+ [cytosol]. (No1), encoded by SC5D.
- 7-dehydrodesmosterol [cytosol] + H+ [cytosol] + NADPH [cytosol] + 0.50547 prot_Q9UBM7 [extracellular] -> desmosterol [cytosol] + NADP+ [cytosol]. (No1), encoded by DHCR7.
- desmosterol [cytosol] + H+ [cytosol] + NADPH [cytosol] + 0.0016244 prot_Q15392 [extracellular] -> cholesterol [cytosol] + NADP+ [cytosol]. (No1), encoded by DHCR24.
- 4alpha-methylzymosterol [cytosol] + NADPH [cytosol] + 0.00038052 prot_P56937 [extracellular] -> 3-keto-4-methylzymosterol [cytosol] + 3 H+ [cytosol] + NADP+ [cytosol]. (reversible) (No1), encoded by HSD17B7.
- 4alpha-carboxy-4beta-methyl-5alpha-cholesta-8,24-dien-3beta-ol [cytosol] + NAD+ [cytosol] + 1.5288e-07 prot_Q15738 [extracellular] -> 3-keto-4-methylzymosterol [cytosol] + CO2 [cytosol] + H+ [cytosol] + NADH [cytosol]. (No1), encoded by NSDHL.
- pmet_HMR_1484 [cytosol] + 0.00429 prot_O76062 [extracellular] -> 14-demethyllanosterol [cytosol] + NADP+ [cytosol]. (No2), encoded by TM7SF2.

Genes: HMGCR, MVK, PMVK, IDI1, FDFT1, SQLE, LSS, CYP51A1, LBR, TM7SF2, MSMO1, NSDHL, HSD17B7, EBP, SC5D, DHCR7, DHCR24